One subsystem of S1SBMLmodel (MolecularBioinformatics/NAD-GSMM), a genome-scale metabolic model of Homo sapiens: 6 reactions and 7 genes.

- (S)-Malate + NADP → CO2 + NADPH + Pyruvate in the unknownCompartment2. ME2m (S)-Malate + NADP+ --> Pyruvate + CO2 + NADPH + H+ (EC 1.1.1.40), encoded by ME3.
- ATP + HCO3- + Pyruvate → ADP + H + Oxaloacetate + Orthophosphate in the unknownCompartment2. PCm ATP + Pyruvate + HCO3- --> ADP + Orthophosphate + Oxaloacetate (EC 6.4.1.1), encoded by PC.
- 2-Oxoglutarate + L-Alanine ⇌ L-Glutamate + Pyruvate in the unknownCompartment2. r0081 L-Alanine + 2-Oxoglutarate --> Pyruvate + L-Glutamate (EC 2.6.1.2), encoded by GPT2.
- (S)-Malate + NAD → CO2 + NADH + Pyruvate in the unknownCompartment2. ME1m (S)-malate + NAD+ = pyruvate + CO(2) + NADH. (EC 1.1.1.38), encoded by ME2.
- ATP + Citrate + CoA → Acetyl-CoA + ADP + Oxaloacetate + Orthophosphate in the unknownCompartment2. ACITLm MitoCore ATP + Citrate + CoA --> ADP + Orthophosphate + Acetyl-CoA + Oxaloacetate (EC 2.3.3.8), encoded by ACLY.
- AMP + ATP ⇌ 2 ADP in the unknownCompartment2. ADK1m ATP + AMP --> 2 ADP (EC 2.7.4.3), encoded by AK2 or AK3.

Genes: PC, ME3, ME2, GPT2, ACLY, AK2, AK3

Subsystem: TCA cycle periphery